Path2Models BMID000000142150: Glycine, serine and threonine metabolism
Organism: Deinococcus peraridilitoris (strain DSM 19664 / LMG 22246 / CIP 109416 / KR-200)
30 reactions and 34 genes.
The model assigns no subsystems; reactions are grouped by the KEGG pathway of their KEGG reaction, so a group may be only a fragment of its pathway. Arrows are two-way because the pipeline did not curate directions.

- H(+) + NADH(2-) + 3-phospho-hydroxypyruvate <=> 3-phospho-D-glycerate + NAD(+) in the intracellular. 3-Phospho-D-glycerate:NAD+ 2-oxidoreductase (EC 1.1.1.95), encoded by Deipe_0393.
- 3-phospho-D-glycerate <=> 2-phospho-D-glycerate in the intracellular. 2-Phospho-D-glycerate 2,3-phosphomutase (EC 5.4.2.1, 5.4.2.4), encoded by Deipe_0121 or Deipe_0815 or Deipe_1128 or Deipe_1729 or Deipe_2293 or Deipe_3256.
- 2 H(+) + NADH(2-) + L-2-amino-3-oxobutanoate <=> L-threonine zwitterion + NAD(+) in the intracellular. L-threonine:NAD+ oxidoreductase (EC 1.1.1.103), encoded by Deipe_0805.
- H(+) + NADH(2-) + L-aspartate 4-semialdehyde <=> L-homoserine zwitterion + NAD(+) in the intracellular. L-Homoserine:NAD+ oxidoreductase (EC 1.1.1.3), encoded by Deipe_0171.
- H(+) + O-phosphonato-L-homoserine(2-) + ADP <=> ATP + L-homoserine zwitterion in the intracellular. ATP:L-homoserine O-phosphotransferase (EC 2.7.1.39), encoded by Deipe_1597.
- H(+) + L-aspartate 4-semialdehyde + NADPH <=> L-homoserine zwitterion + NADP(+) in the intracellular. L-homoserine:NADP+ oxidoreductase (EC 1.1.1.3), encoded by Deipe_0171.
- H(+) + 4-phosphonato-L-aspartic acid(2-) + NADPH <=> L-aspartate 4-semialdehyde + NADP(+) + phosphate in the intracellular. L-Aspartate-4-semialdehyde:NADP+ oxidoreductase (phosphorylating) (EC 1.2.1.11), encoded by Deipe_0896.
- H(+) + 3-hydroxypyruvate + NADPH <=> D-glycerate + NADP(+) in the intracellular. D-Glycerate:NADP+ 2-oxidoreductase (EC 1.1.1.79, 1.1.1.81, 1.1.1.92), encoded by Deipe_0863 or Deipe_4405.
- H(+) + NADH(2-) + 3-hydroxypyruvate <=> D-glycerate + NAD(+) in the intracellular. D-Glycerate:NAD+ 2-oxidoreductase (EC 1.1.1.26, 1.1.1.29, 1.1.1.79, 1.1.1.81), encoded by Deipe_0863 or Deipe_4405.
- H(+) + NADH(2-) + lipoylprotein <=> dihydrolipoylprotein + NAD(+) in the intracellular. dihydrolipoylprotein:NAD+ oxidoreductase (EC 1.8.1.4), encoded by Deipe_0915 or Deipe_1175.
- NH4(+) + dihydrolipoylprotein + (6R)-5,10-methylenetetrahydrofolate <=> (6S)-5,6,7,8-tetrahydrofolate + S(8)-aminomethyldihydrolipoylprotein in the intracellular. S-aminomethyldihydrolipoylprotein:(6S)-tetrahydrofolate aminomethyltransferase (ammonia-forming) (EC 2.1.2.10), encoded by Deipe_2657 or Deipe_3442.
- CO(2) + S(8)-aminomethyldihydrolipoylprotein <=> glycine + lipoylprotein in the intracellular. glycine:lipoylprotein oxidoreductase (decarboxylating and acceptor-aminomethylating) (EC 1.4.4.2), encoded by Deipe_2655.
- L-serine + glyoxylate <=> glycine + 3-hydroxypyruvate in the intracellular. L-Serine:glyoxylate aminotransferase (EC 2.6.1.45), encoded by Deipe_3713 or Deipe_3442.
- glycine + acetaldehyde <=> L-allothreonine zwitterion in the intracellular. L-Allothreonine acetaldehyde-lyase (EC 4.1.2.48, 4.1.2.49, 4.1.2.5), encoded by Deipe_2704.
- H2O + sarcosine + dioxygen <=> hydrogen peroxide + glycine + formaldehyde in the intracellular. sarcosine:oxygen oxidoreductase (demethylating) (EC 1.5.3.1), encoded by Deipe_1248.
- H2O + Electron-transferring flavoprotein + sarcosine <=> a reduced electron-transfer flavoprotein + glycine + formaldehyde in the intracellular. sarcosine:electron-transfer flavoprotein oxidoreductase (demethylating) (EC 1.5.8.3), encoded by Deipe_1248.
- (6R)-5,10-methylenetetrahydrofolate + H2O + glycine <=> L-serine + (6S)-5,6,7,8-tetrahydrofolate in the intracellular. 5,10-Methylenetetrahydrofolate:glycine hydroxymethyltransferase (EC 2.1.2.1), encoded by Deipe_3442 or Deipe_2657.
- pyruvate + L-serine <=> L-alanine zwitterion + 3-hydroxypyruvate in the intracellular. L-Serine:pyruvate aminotransferase (EC 2.6.1.51), encoded by Deipe_3713.
- NH4(+) + pyruvate <=> L-serine in the intracellular. L-serine ammonia-lyase (EC 4.2.1.13, 4.3.1.15, 4.3.1.17, 4.3.1.19), encoded by Deipe_3757 or Deipe_3758 or Deipe_0848 or Deipe_2440 or Deipe_4237.
- H2O + D-glyceraldehyde 3-phosphate + L-tryptophan zwitterion <=> L-serine + (1S,2R)-1-C-(indol-3-yl)glycerol 3-phosphate(2-) in the intracellular. L-serine hydro-lyase [adding 1-C-(indol-3-yl)glycerol 3-phosphate; L-tryptophan and glyceraldehyde-3-phosphate-forming] (EC 4.2.1.20), encoded by Deipe_3717 or Deipe_3718.
- glycine + acetaldehyde <=> L-threonine zwitterion in the intracellular. L-threonine acetaldehyde-lyase (glycine-forming) (EC 4.1.2.48, 4.1.2.5), encoded by Deipe_2704.
- NH4(+) + 2-oxobutanoate <=> L-threonine zwitterion in the intracellular. L-threonine ammonia-lyase (2-oxobutanoate-forming) (EC 4.3.1.19), encoded by Deipe_0848 or Deipe_2440 or Deipe_4237.
- O-phosphonato-L-homoserine(2-) + H2O <=> L-threonine zwitterion + phosphate in the intracellular. O-phospho-L-homoserine phosphate-lyase (adding water;L-threonine-forming) (EC 4.2.3.1, 4.2.99.2), encoded by Deipe_1596.
- H(+) + CoA + L-2-amino-3-oxobutanoate <=> acetyl-CoA(4-) + glycine in the intracellular. Acetyl-CoA:glycine C-acetyltransferase (EC 2.3.1.29, 2.3.1.37), encoded by Deipe_2403.
- 2-oxoglutarate + glycine <=> glyoxylate + L-glutamate in the intracellular. Glycine:2-oxoglutarate aminotransferase (EC 2.6.1.4, 2.6.1.44), encoded by Deipe_3713.
- H2O + 2 ferricytochrome c + glycine <=> 2 H(+) + NH4(+) + 2 ferrocytochrome c + glyoxylate in the intracellular. Glycine:ferricytochrome-c oxidoreductase (deaminating) (EC 1.4.2.1), encoded by Deipe_3713.
- H2O + glycine + dioxygen <=> NH4(+) + hydrogen peroxide + glyoxylate in the intracellular. glycine:oxygen oxidoreductase (deaminating) (EC 1.4.3.19, 1.4.3.3), encoded by Deipe_3713.
- NH4(+) + hydrogen peroxide + methylglyoxal <=> ammonioacetone + H2O + dioxygen in the intracellular. aminoacetone:oxygen oxidoreductase(deaminating) (EC 1.4.3.21, 1.4.3.4), encoded by Deipe_1683 or Deipe_2220.
- ATP + L-aspartate(1-) <=> 4-phosphonato-L-aspartic acid(2-) + ADP in the intracellular. ATP:L-aspartate 4-phosphotransferase (EC 2.7.2.4), encoded by Deipe_3694.
- homocysteine zwitterion + betaine <=> N,N-dimethylglycine zwitterion + L-methionine zwitterion in the intracellular. Trimethylaminoacetate:L-homosysteine S-methyltransferase (EC 2.1.1.5), encoded by Deipe_3604.

Genes: Deipe_0121, Deipe_0815, Deipe_1128, Deipe_1729, Deipe_2293, Deipe_3256, Deipe_3713, Deipe_3442, Deipe_0393, Deipe_2704, Deipe_3694, Deipe_1248, Deipe_2657, Deipe_0848, Deipe_2440, Deipe_4237, Deipe_1596, Deipe_0805, Deipe_2403, Deipe_0896, Deipe_3757, Deipe_3758, Deipe_1597, Deipe_2655, Deipe_0171, Deipe_1683, Deipe_2220, Deipe_0863, Deipe_4405, Deipe_0915, Deipe_1175, Deipe_3717, Deipe_3718, Deipe_3604